One subsystem of AGORA2 Escherichia coli G58 1, a genome-scale metabolic model of Escherichia coli G58 1, version 2.01: 18 reactions and 10 genes.

1. Hydrolysis of L-alanyl-L-aspartate, EC 3.4.11.23
   L-alanyl-L-aspartate + H2O <=> L-alanine + L-aspartate  (cytosol)
   Genes: (BE95_RS20130 or WP_001018194.1) or BE95_RS00720 or BE95_RS09660 or BE95_RS16310 or BE95_RS19680 or BE95_RS16870 or (WP_000133592.1 or BE95_RS09015) or (BE95_RS16870 or BE95_RS21245)

2. Hydrolysis of L-alanyl-L-glutamine, EC 3.4.11.23
   L-alanyl-L-glutamine + H2O <=> L-alanine + L-glutamine  (cytosol)
   Genes: (BE95_RS20130 or WP_001018194.1) or BE95_RS00720 or BE95_RS09660 or BE95_RS16310 or BE95_RS19680 or BE95_RS16870 or (WP_000133592.1 or BE95_RS09015) or (BE95_RS16870 or BE95_RS21245)

3. Hydrolysis of L-alanyl-L-glutamate, EC 3.4.11.23
   L-alanyl-L-glutamate + H2O <=> L-alanine + L-glutamate  (cytosol)
   Genes: (WP_001018194.1 or BE95_RS20130) or BE95_RS00720 or BE95_RS09660 or BE95_RS16310 or BE95_RS19680 or BE95_RS16870 or (BE95_RS09015 or WP_000133592.1) or (BE95_RS21245 or BE95_RS16870)

4. Hydrolysis of L-alanylglycine, EC 3.4.11.23
   L-alanylglycine + H2O <=> L-alanine + Glycine  (cytosol)
   Genes: (BE95_RS20130 or WP_001018194.1) or BE95_RS00720 or BE95_RS09660 or BE95_RS16310 or BE95_RS19680 or BE95_RS16870 or (WP_000133592.1 or BE95_RS09015) or (BE95_RS16870 or BE95_RS21245)

5. Hydrolysis of L-alanyl-L-histidine, EC 3.4.11.23
   L-alanyl-L-histidine + H2O <=> L-alanine + L-histidine  (cytosol)
   Genes: (WP_001018194.1 or BE95_RS20130) or BE95_RS00720 or BE95_RS09660 or BE95_RS16310 or BE95_RS19680 or BE95_RS16870 or (WP_000133592.1 or BE95_RS09015) or (BE95_RS16870 or BE95_RS21245)

6. Hydrolysis of L-alanyl-L-leucine, EC 3.4.11.23
   L-alanyl-L-leucine + H2O <=> L-alanine + L-leucine  (cytosol)
   Genes: (WP_001018194.1 or BE95_RS20130) or BE95_RS00720 or BE95_RS09660 or BE95_RS16310 or BE95_RS19680 or BE95_RS16870 or (BE95_RS09015 or WP_000133592.1) or (BE95_RS16870 or BE95_RS21245)

7. Hydrolysis of L-alanyl-L-threonine, EC 3.4.11.23
   L-alanyl-L-threonine + H2O <=> L-alanine + L-threonine  (cytosol)
   Genes: (WP_001018194.1 or BE95_RS20130) or BE95_RS00720 or BE95_RS09660 or BE95_RS16310 or BE95_RS19680 or BE95_RS16870 or (BE95_RS09015 or WP_000133592.1) or (BE95_RS21245 or BE95_RS16870)

8. Hydrolysis of L-methionyl-L-alanine, EC 3.4.11.23
   H2O + L-methionyl-L-alanine <=> L-alanine + L-methionine  (cytosol)
   Genes: (WP_001018194.1 or BE95_RS20130) or BE95_RS00720 or BE95_RS09660 or BE95_RS16310 or BE95_RS19680 or BE95_RS16870 or (WP_000133592.1 or BE95_RS09015) or (BE95_RS16870 or BE95_RS21245)

9. Hydrolysis of Glycyl-L-methionine, EC 3.4.11.23
   Glycyl-L-methionine + H2O <=> Glycine + L-methionine  (cytosol)
   Genes: (BE95_RS20130 or WP_001018194.1) or BE95_RS00720 or BE95_RS09660 or BE95_RS16310 or BE95_RS19680 or BE95_RS16870 or (WP_000133592.1 or BE95_RS09015) or (BE95_RS21245 or BE95_RS16870)

10. Hydrolysis of Glycyl-L-asparagine, EC 3.4.11.23
   Glycyl-L-asparagine + H2O <=> L-asparagine + Glycine  (cytosol)
   Genes: (BE95_RS20130 or WP_001018194.1) or BE95_RS00720 or BE95_RS09660 or BE95_RS16310 or BE95_RS19680 or BE95_RS16870 or (WP_000133592.1 or BE95_RS09015) or (BE95_RS21245 or BE95_RS16870)

11. Hydrolysis of Glycyl-L-aspartate, EC 3.4.11.23
   Glycyl-L-aspartate + H2O <=> L-aspartate + Glycine  (cytosol)
   Genes: (BE95_RS20130 or WP_001018194.1) or BE95_RS00720 or BE95_RS09660 or BE95_RS16310 or BE95_RS19680 or BE95_RS16870 or (BE95_RS09015 or WP_000133592.1) or (BE95_RS16870 or BE95_RS21245)

12. Hydrolysis of Glycyl-L-glutamine, EC 3.4.11.23
   Glycyl-L-glutamine + H2O <=> L-glutamine + Glycine  (cytosol)
   Genes: (BE95_RS20130 or WP_001018194.1) or BE95_RS00720 or BE95_RS09660 or BE95_RS16310 or BE95_RS19680 or BE95_RS16870 or (BE95_RS09015 or WP_000133592.1) or (BE95_RS21245 or BE95_RS16870)

13. Hydrolysis of Glycyl-L-glutamate, EC 3.4.11.23
   Glycyl-L-glutamate + H2O <=> L-glutamate + Glycine  (cytosol)
   Genes: (BE95_RS20130 or WP_001018194.1) or BE95_RS00720 or BE95_RS09660 or BE95_RS16310 or BE95_RS19680 or BE95_RS16870 or (WP_000133592.1 or BE95_RS09015) or (BE95_RS16870 or BE95_RS21245)

14. Hydrolysis of Glycylleucine, EC 3.4.11.2
   Glycylleucine + H2O <=> Glycine + L-leucine  (cytosol)
   Genes: (WP_001018194.1 or BE95_RS20130) or BE95_RS00720 or BE95_RS09660 or BE95_RS16310 or BE95_RS19680 or BE95_RS16870 or (BE95_RS09015 or WP_000133592.1) or (BE95_RS21245 or BE95_RS16870)

15. Hydrolysis of Glycylphenylalanine, EC 3.4.11.2
   Glycylphenylalanine + H2O <=> Glycine + L-phenylalanine  (cytosol)
   Genes: (BE95_RS20130 or WP_001018194.1) or BE95_RS00720 or BE95_RS09660 or BE95_RS16310 or BE95_RS19680 or BE95_RS16870 or (BE95_RS09015 or WP_000133592.1) or (BE95_RS21245 or BE95_RS16870)

16. Hydrolysis of Prolylglycine, EC 3.4.13.18
   Glycylproline + H2O <=> Glycine + L-proline  (cytosol)
   Genes: (BE95_RS20130 or WP_001018194.1) or BE95_RS00720 or BE95_RS09660 or BE95_RS16310 or BE95_RS19680 or BE95_RS16870 or (BE95_RS09015 or WP_000133592.1) or (BE95_RS21245 or BE95_RS16870)

17. Hydrolysis of Glycyl-L-tyrosine, EC 3.4.11.23
   Glycyl-L-tyrosine + H2O <=> Glycine + L-tyrosine  (cytosol)
   Genes: (BE95_RS20130 or WP_001018194.1) or BE95_RS00720 or BE95_RS09660 or BE95_RS16310 or BE95_RS19680 or BE95_RS16870 or (WP_000133592.1 or BE95_RS09015) or (BE95_RS16870 or BE95_RS21245)

18. Gly-Cys aminopeptidase
   Gly-Cys + H2O => L-cysteine + Glycine  (cytosol)
   Genes: (BE95_RS20130 or WP_001018194.1) or BE95_RS00720 or BE95_RS09660 or BE95_RS16310 or BE95_RS19680 or BE95_RS16870 or (WP_000133592.1 or BE95_RS09015) or (BE95_RS16870 or BE95_RS21245)

Genes: BE95_RS20130, WP_001018194.1, BE95_RS00720, BE95_RS09660, BE95_RS16310, BE95_RS19680, BE95_RS16870, WP_000133592.1, BE95_RS09015, BE95_RS21245

Subsystem: Peptide metabolism